Glutathione metabolism in an organism or community that the file does not name
Subsystem of Model Exported from COBRA Toolbox (emilpaulitz/PCM), a genome-scale metabolic model of an organism or community that the file does not name. It holds 8 reactions and 15 genes.

1. Isocitrate:NADP+ oxidoreductase (decarboxylating) (R00267), EC 1.1.1.42
   NADP+ + Isocitrate <-> NADPH + CO2, carbon dioxide + alpha-Ketoglutarate, 2-Oxoglutarate  (chloroplast)
   Genes: LOC11419675 or lcl_NC_053046.1_prot_XP_003616186.1_3500 or lcl_NC_053046.1_prot_XP_024639616.1_3499 or lcl_NC_053047.1_prot_XP_003618179.1_103

2. glutathione:NADP+ oxidoreductase (R00115), EC 1.8.1.7
   NADPH + H+, proton + Glutathione disulfide -> NADP+ + 2 Glutathione  (chloroplast)
   Genes: LOC25484346 or lcl_NC_053042.1_prot_XP_013468580.1_3354

3. glutathione:hydrogen-peroxide oxidoreductase (R00274), EC 1.11.1.9
   Hydrogen peroxide + 2 Glutathione -> 2 H2O, water + Glutathione disulfide  (chloroplast)
   Genes: LOC11432980 or lcl_NC_053042.1_prot_XP_003588874.1_390
   Note: Imported from aragem model, gpr from Uniprot

4. L-cysteinylglycine dipeptidase (R00899), EC 3.4.11.1, 3.4.11.2, 3.4.11.23, 3.4.13.-
   H2O, water + Cys-Gly -> Glycine + Cysteine  (chloroplast)
   Genes: LOC11439557 or LOC25488371
   Note: Imported from aragem model, gpr from Uniprot

5. gamma-L-glutamyl-L-cysteine:glycine ligase (ADP-forming) (R00497), EC 6.3.2.3
   Adenosine 5-triphosphate + Glycine + gamma-L-Glutamyl-L-cysteine -> Adenosine 5-diphosphate + Orthophosphate + Glutathione + 2 H+, proton  (chloroplast)
   Note: Imported from aragem model, gpr from Uniprot

6. glutathione gamma-glutamylaminopeptidase (R00494), EC 3.4.19.13
   H2O, water + Glutathione -> Glutamate + Cys-Gly  (chloroplast)
   Genes: unknown gene
   Note: Evidence and GPR from Uniprot or BRENDA

7. L-glutamate:L-cysteine gamma-ligase (ADP-forming) (R00894), EC 6.3.2.2
   Adenosine 5-triphosphate + Glutamate + Cysteine -> Adenosine 5-diphosphate + Orthophosphate + gamma-L-Glutamyl-L-cysteine  (chloroplast)
   Genes: LOC11441054 or lcl_NC_053049.1_prot_XP_003630512.1_4693 or lcl_NC_053049.1_prot_XP_039684635.1_4692

8. 5-oxo-L-proline amidohydrolase (ATP-hydrolysing) (R00251), EC 3.5.2.9
   2 H2O, water + Adenosine 5-triphosphate + 5-Oxoproline -> Adenosine 5-diphosphate + Orthophosphate + Glutamate + 2 H+, proton  (chloroplast)
   Genes: Potri.017G124400 or Potri.004G091000
   Note: Evidence and GPR from Uniprot or BRENDA

Genes: LOC25484346, lcl_NC_053042.1_prot_XP_013468580.1_3354, LOC11419675, lcl_NC_053046.1_prot_XP_003616186.1_3500, lcl_NC_053046.1_prot_XP_024639616.1_3499, lcl_NC_053047.1_prot_XP_003618179.1_103, LOC11441054, lcl_NC_053049.1_prot_XP_003630512.1_4693, lcl_NC_053049.1_prot_XP_039684635.1_4692, LOC11432980, lcl_NC_053042.1_prot_XP_003588874.1_390, LOC11439557, LOC25488371, Potri.017G124400, Potri.004G091000